GCF_001423985 (apachecolab/GEM-Generation-Pipeline): Nitrogen metabolism
Organism: an organism or community that the file does not name
7 reactions and 5 genes.
The model file names no subsystems; reactions are grouped by the subsystem or pathway that their identifiers have in BiGG, VMH, KEGG or MetaCyc, so a group may be only a fragment of its pathway.

reaction | equation | compartment | EC | gene rule | PMID
Agmatine deaminase | Agmatine + H2O => N-Carbamoylputrescine + Ammonium | cytosol | 3.5.3.12 | - | -
N-carbamoylputrescine amidohydrolase | N-Carbamoylputrescine + 2 H2O + H+ => Bicarbonate + Ammonium + Putrescine | cytosol | - | WP_056067343.1 | -
Allantoinase | Allantoin + H2O => Allantoate + H+ | cytosol | 3.5.2.5 | WP_056071895.1 | -
Glutamate dehydrogenase (NAD) | L-Glutamate + H2O + NAD+ <=> 2-Oxoglutarate + 2 H+ + NADH + Ammonia | cytosol | 1.4.1.2, 1.4.1.3, 1.4.1.4 | WP_056066801.1 or WP_056073779.1 | -
Glycine cleavage system, cytosol | CO2 + 5,10-Methylenetetrahydrofolate + NADH + Ammonium => Glycine + NAD+ + 5,6,7,8-Tetrahydrofolate | cytosol | 1.4.4.2, 1.8.1.4, 2.1.2.10 | WP_056073329.1 | -
Nitrate reductase (Ubiquinol-8) | Nitrate [periplasm] + Ubiquinol-8 [cytosol] => H2O [periplasm] + Nitrite [periplasm] + Ubiquinone-8 [cytosol] | several | - | - | -
Ureidoglycolate hydrolase | H2O + 2 H+ + (-)-Ureidoglycolate => CO2 + Glyoxylate + 2 Ammonium | cytosol | 3.5.1.116, 3.5.3.19 | - | -